Riboflavin metabolism in Bacteroides sp. An322 & UBA1451 (metagenomic species pangenome msp_0736c)
Subsystem of Gut microbiome atlas model msp_0736c, a genome-scale metabolic model of Bacteroides sp. An322 & UBA1451 (metagenomic species pangenome msp_0736c). It holds 11 reactions.
The model file names no subsystems; reactions are grouped by the subsystem or pathway that their identifiers have in BiGG, VMH, KEGG or MetaCyc, so a group may be only a fragment of its pathway.

1. GTP 7,8-8,9-dihydrolase (pyrophosphate-forming) (rxn00300), EC 3.5.4.25
   3 H2O + GTP => PPi + Formate + H+ + 2,5-Diamino-6-(5'-phosphoribosylamino)-4-pyrimidineone  (cytosol)

2. 2,5-Diamino-6-hydroxy-4-(5-phosphoribosylamino)-pyrimidine (rxn02475), EC 3.5.4.26
   H2O + H+ + 2,5-Diamino-6-(5'-phosphoribosylamino)-4-pyrimidineone => NH3 + 5-Amino-6--5-phosphoribosylaminouracil  (cytosol)

3. 5-amino-6-(5-phosphoribitylamino)uracil:NADP+ 1'-oxidoreductase (rxn02474), EC 1.1.1.193
   NADPH + H+ + 5-Amino-6--5-phosphoribosylaminouracil => NADP + 5-Amino-6--5-phosphoribitylaminouracil  (cytosol)

4. pyrimidine phosphatase (rxn05039), EC 3.1.3.-
   H2O + 5-Amino-6--5-phosphoribitylaminouracil => Phosphate + H+ + 4--1-D-Ribitylamino-5-aminouracil  (cytosol)

5. 6,7-Dimethyl-8-(1-D-ribityl)lumazine:6,7-dimethyl-8-(1-D-ribityl) (rxn03080), EC 2.5.1.9
   4--1-D-Ribitylamino-5-aminouracil + 3-4-dihydroxy-2-butanone4-phosphate <=> 2 H2O + Phosphate + H+ + 6-7-Dimethyl-8--1-D-ribityllumazine  (cytosol)

6. 6,7-Dimethyl-8-(1-D-ribityl)lumazine:6,7-dimethyl-8-(1-D-ribityl) (rxn00048), EC 2.5.1.9
   2 6-7-Dimethyl-8--1-D-ribityllumazine => Riboflavin + 4--1-D-Ribitylamino-5-aminouracil  (cytosol)

7. ATP:riboflavin 5'-phosphotransferase (rxn00392), EC 2.7.1.26
   ATP + Riboflavin => ADP + FMN  (cytosol)

8. FAD nucleotidohydrolase (rxn00121), EC 3.6.1.9, 3.6.1.18
   AMP + FMN => H2O + FAD  (cytosol)

9. ATP:FMN adenylyltransferase (rxn00122), EC 2.7.7.2
   ATP + FMN => PPi + FAD  (cytosol)

10. Riboflavin-5-phosphate phosphohydrolase (acid optimum) (rxn00391), EC 3.1.3.2
   H2O + FMN => Phosphate + H+ + Riboflavin  (cytosol)

11. 3,4-Dihydroxy-2-butanone 4-phosphate synthase (rxn05040), EC 4.1.99.12
   D-Ribulose5-phosphate => Formate + H+ + 3-4-dihydroxy-2-butanone4-phosphate  (cytosol)